De Novo Triacylglycerol Biosynthesis TG(14:1(9Z)/18:2(9Z,12Z)/20:0) (SMP0095863, PW096886)

Organism: Drosophila melanogaster
Category: Metabolite Pathway / Metabolic

Description:
A triglyceride (TG, triacylglycerol, TAG, or triacylglyceride) is an ester derived from glycerol and three fatty acids. Triglycerides are the main constituents of body fat in humans and other animals, as well as vegetable fat (Wikipedia). De novo biosynthesis of triglycerides is also known as the phosphatidic acid pathway. All membrane-localized enzymes are coloured dark green in the image. First, dihydroxyacetone phosphate (or glycerone phosphate) from glycolysis is used by the cytoplasmic enzyme glycerol-3-phosphate dehydrogenase [NAD(+)] to synthesize sn-glycerol 3-phosphate. Second, the mitochondrial outer membrane enzyme glycerol-3-phosphate acyltransferase esterifies an acyl-group to the sn-1 position of sn-glycerol 3-phosphate to form 1-acyl-sn-glycerol 3-phosphate (lysophosphatidic acid or LPA). The next three steps are localized to the endoplasmic reticulum membrane. The enzyme 1-acyl-sn-glycerol-3-phosphate acyltransferase converts LPA into phosphatidic acid (1,2-diacyl-sn-glycerol 3-phosphate) by esterifying an acyl-group to the sn-2 position of the glycerol backbone. Next, phosphatidate phosphatase catalyzes the conversion of phosphatidic acid into diacylglycerol. Last, the enzyme diacylglycerol O-acyltransferase synthesizes triacylglycerol from diacylglycerol and a fatty acyl-CoA.

Proteins:
Putative phosphatidate phosphatase (wun, Q9V576); BcDNA.GH07066 (mino, Q9Y137); O-acyltransferase (CG8112, Q8MYW9); 1-acyl-sn-glycerol-3-phosphate acyltransferase (Agpat1, Q9VYJ4); Glycerol-3-phosphate dehydrogenase [NAD(+)], cytoplasmic (Gpdh, Q9VML0)

Metabolites:
Coenzyme A; DG(14:1(9Z)/18:2(9Z,12Z)/0:0); Dihydroxyacetone phosphate; Eicosanoyl-CoA; Glycerol 3-phosphate; Hydrogen Ion; LPA(14:1(9Z)/0:0); Linoleoyl-CoA; Myristoleoyl-CoA; NAD; NADH; PA(14:1(9Z)/18:2(9Z,12Z)); Phosphate; TG(14:1(9Z)/18:2(9Z,12Z)/20:0); Water

Reactions:
1. NADH + Dihydroxyacetone phosphate + Hydrogen Ion => NAD + Glycerol 3-phosphate; enzyme: Glycerol-3-phosphate dehydrogenase [NAD(+)], cytoplasmic (Gpdh)
2. Myristoleoyl-CoA + Glycerol 3-phosphate => Coenzyme A + LPA(14:1(9Z)/0:0); enzyme: BcDNA.GH07066 (mino)
3. Transport: LPA(14:1(9Z)/0:0) [Mitochondrial Outer Membrane] => LPA(14:1(9Z)/0:0) [Endoplasmic Reticulum Membrane]
4. Linoleoyl-CoA + LPA(14:1(9Z)/0:0) => Coenzyme A + PA(14:1(9Z)/18:2(9Z,12Z)); enzyme: 1-acyl-sn-glycerol-3-phosphate acyltransferase (Agpat1)
5. Water + PA(14:1(9Z)/18:2(9Z,12Z)) => DG(14:1(9Z)/18:2(9Z,12Z)/0:0) + Phosphate; enzyme: Phosphatidate phosphatase (wun)
6. Eicosanoyl-CoA + DG(14:1(9Z)/18:2(9Z,12Z)/0:0) => Coenzyme A + TG(14:1(9Z)/18:2(9Z,12Z)/20:0); enzyme: O-acyltransferase (CG8112)

Linked pathways:
Glycolysis via Dihydroxyacetone phosphate

References:
PMID 8944226, PMID 21676256, PMID 21985965, PMID 10731132, PMID 12537568, PMID 12537572, PMID 8985246